Valine, leucine and isoleucine biosynthesis in Segatella copri DSM 18205
Subsystem of . (ModelSEED/MicrobiomeNotebooks), a genome-scale metabolic model of Segatella copri DSM 18205. It holds 14 reactions and 9 genes.
The model file names no subsystems; reactions are grouped by the subsystem or pathway that their identifiers have in BiGG, VMH, KEGG or MetaCyc, so a group may be only a fragment of its pathway.

1. (R)-2,3-Dihydroxy-3-methylpentanoate:NADP+ oxidoreductase (isomerizing) (rxn03435_c0), EC 1.1.1.86
   NADP + 2,3-Dihydroxy-3-methylvalerate <=> NADPH + H+ + (R)-3-Hydroxy-3-methyl-2-oxopentanoate  (cytosol)
   Genes: IHFGKI_07265

2. (S)-2-Aceto-2-hydroxybutanoate:NADP+ oxidoreductase (isomerizing) (rxn03436_c0), EC 1.1.1.86, 5.4.99.3
   2-Aceto-2-hydroxybutanoate <=> (R)-3-Hydroxy-3-methyl-2-oxopentanoate  (cytosol)
   Genes: IHFGKI_07265

3. 3-Isopropylmalate hydro-lyase (rxn02811_c0), EC 4.2.1.33
   3-Isopropylmalate <=> H2O + 2-Isopropylmaleate  (cytosol)
   Genes: IHFGKI_03435 and IHFGKI_03430

4. 2-Isopropylmalate hydro-lyase (rxn02789_c0), EC 4.2.1.33
   2-Isopropylmalate <=> H2O + 2-Isopropylmaleate  (cytosol)
   Genes: IHFGKI_03435 or IHFGKI_03430

5. 3-Isopropylmalate:NAD+ oxidoreductase (rxn03062_c0), EC 1.1.1.85
   NAD + 3-Isopropylmalate <=> NADH + H+ + 2-isopropyl-3-oxosuccinate  (cytosol)
   Genes: IHFGKI_03445

6. 2-Oxo-4-methyl-3-carboxypentanoate decarboxylation (rxn01208_c0)
   H+ + 2-isopropyl-3-oxosuccinate => CO2 + 4MOP  (cytosol)

7. (R)-2,3-Dihydroxy-3-methylpentanoate hydro-lyase (rxn03437_c0), EC 4.2.1.9
   2,3-Dihydroxy-3-methylvalerate => H2O + 3MOP  (cytosol)
   Genes: IHFGKI_07285

8. (2R,3S)-3-methylmalate:NAD+ oxidoreductase (rxn00735_c0), EC 1.1.1.85
   NADH + CO2 + 2-Oxobutyrate <=> NAD + D-erythro-3-Methylmalate  (cytosol)
   Genes: IHFGKI_03445

9. (R)-2,3-Dihydroxy-3-methylbutanoate:NADP+ oxidoreductase (isomerizing) (rxn03068_c0), EC 1.1.1.86
   NADP + 2,3-Dihydroxy-isovalerate <=> NADPH + H+ + 2-Oxo-3-hydroxyisovalerate  (cytosol)
   Genes: IHFGKI_07265 or IHFGKI_07265

10. rxn05109 (rxn05109_c0), EC 2.3.1.182
   H2O + Pyruvate + Acetyl-CoA => CoA + H+ + D-Citramalate  (cytosol)
   Genes: IHFGKI_03440

11. pyruvate:2-oxobutanoate acetaldehydetransferase (decarboxylating) (rxn08043_c0), EC 2.2.1.6
   Pyruvate + H+ + 2-Oxobutyrate => CO2 + 2-Aceto-2-hydroxybutanoate  (cytosol)
   Genes: IHFGKI_07280 and IHFGKI_07275

12. pyruvate:pyruvate acetaldehydetransferase (decarboxylating) (rxn15021_c0), EC 2.2.1.6, 4.1.3.18
   2 Pyruvate + H+ => CO2 + (2S)-2-hydroxy-2-methyl-3-oxobutanoate  (cytosol)
   Genes: IHFGKI_07280 and IHFGKI_07275

13. (R)-2,3-Dihydroxy-3-methylbutanoate hydro-lyase (rxn15467_c0), EC 4.2.1.9
   (2R)-2,3-dihydroxy-3-methylbutanoate => H2O + 3-Methyl-2-oxobutanoate  (cytosol)
   Genes: IHFGKI_07285

14. acetyl-CoA:3-methyl-2-oxobutanoate C-acetyltransferase (thioester-hydrolysing, carboxymethyl-forming) (rxn00902_c0), EC 2.3.3.13, 4.1.3.12
   H2O + Acetyl-CoA + 3-Methyl-2-oxobutanoate => CoA + H+ + 2-Isopropylmalate  (cytosol)
   Genes: IHFGKI_03425 or IHFGKI_03440